ecModel_batch (SysBioChalmers/EnzymeConstrained_humanModels): Exchange/demand reactions (part 3 of 4)
Organism: Homo sapiens
1192 reactions.

- O-acetylcarnitine [boundary] → O-acetylcarnitine [extracellular]. Exchange of O-Acetylcarnitine (reversible), no gene assigned.
- O-propanoylcarnitine [extracellular] → O-propanoylcarnitine [boundary]. Exchange of O-Propanoylcarnitine, no gene assigned.
- O-propanoylcarnitine [boundary] → O-propanoylcarnitine [extracellular]. Exchange of O-Propanoylcarnitine (reversible), no gene assigned.
- (6Z,9Z)-octadecadienoylcarnitine [extracellular] → (6Z,9Z)-octadecadienoylcarnitine [boundary]. Exchange of 6Z,9Z-Octadecadienoylcarnitine, no gene assigned.
- (6Z,9Z)-octadecadienoylcarnitine [boundary] → (6Z,9Z)-octadecadienoylcarnitine [extracellular]. Exchange of 6Z,9Z-Octadecadienoylcarnitine (reversible), no gene assigned.
- octadecenoylcarnitine(5) [extracellular] → octadecenoylcarnitine(5) [boundary]. Exchange of L-Oleoylcarnitine, no gene assigned.
- octadecenoylcarnitine(5) [boundary] → octadecenoylcarnitine(5) [extracellular]. Exchange of L-Oleoylcarnitine (reversible), no gene assigned.
- stearoylcarnitine [extracellular] → stearoylcarnitine [boundary]. Exchange of O-Octadecanoyl-R-Carnitine, no gene assigned.
- stearoylcarnitine [boundary] → stearoylcarnitine [extracellular]. Exchange of O-Octadecanoyl-R-Carnitine (reversible), no gene assigned.
- L-palmitoylcarnitine [extracellular] → L-palmitoylcarnitine [boundary]. Exchange of L-Palmitoylcarnitine, no gene assigned.
- L-palmitoylcarnitine [boundary] → L-palmitoylcarnitine [extracellular]. Exchange of L-Palmitoylcarnitine (reversible), no gene assigned.
- palmitoleoyl-carnitine [extracellular] → palmitoleoyl-carnitine [boundary]. Exchange of Palmitoleoyl-Carnitine, no gene assigned.
- palmitoleoyl-carnitine [boundary] → palmitoleoyl-carnitine [extracellular]. Exchange of Palmitoleoyl-Carnitine (reversible), no gene assigned.
- 12(S)-HPETE [extracellular] → 12(S)-HPETE [boundary]. Exchange of 12-Hydroperoxyeicosa-5, 8, 10, 14-Tetraenoate, no gene assigned.
- 12(S)-HPETE [boundary] → 12(S)-HPETE [extracellular]. Exchange of 12-Hydroperoxyeicosa-5, 8, 10, 14-Tetraenoate (reversible), no gene assigned.
- 5(S)-HPETE [extracellular] → 5(S)-HPETE [boundary]. Exchange of 5(S)-HPETE, no gene assigned.
- 5(S)-HPETE [boundary] → 5(S)-HPETE [extracellular]. Exchange of 5(S)-HPETE (reversible), no gene assigned.
- N-acetylmethionine [extracellular] → N-acetylmethionine [boundary]. Exchange of N-Acetylmethionine, no gene assigned.
- N-acetylmethionine [boundary] → N-acetylmethionine [extracellular]. Exchange of N-Acetylmethionine (reversible), no gene assigned.
- 13(S)-HPODE [extracellular] → 13(S)-HPODE [boundary]. Exchange of 13(S)-HPODE, no gene assigned.
- 13(S)-HPODE [boundary] → 13(S)-HPODE [extracellular]. Exchange of 13(S)-HPODE (reversible), no gene assigned.
- 5beta-cholestane-3alpha,7alpha,12alpha,24s,25-pentol [extracellular] → 5beta-cholestane-3alpha,7alpha,12alpha,24s,25-pentol [boundary]. Transport of 5Beta-Cholestane-3Alpha, 7Alpha, 12Alpha, 24S, 25-Pentol, ABC Transport, no gene assigned.
- 5beta-cholestane-3alpha,7alpha,12alpha,24s,25-pentol [boundary] → 5beta-cholestane-3alpha,7alpha,12alpha,24s,25-pentol [extracellular]. Transport of 5Beta-Cholestane-3Alpha, 7Alpha, 12Alpha, 24S, 25-Pentol, ABC Transport (reversible), no gene assigned.
- 15(S)-HETrE [extracellular] → 15(S)-HETrE [boundary]. Exchange of 15-Hydroxy- (8Z, 11Z, 13E)-Eicosatrienoate, no gene assigned.
- 15(S)-HETrE [boundary] → 15(S)-HETrE [extracellular]. Exchange of 15-Hydroxy- (8Z, 11Z, 13E)-Eicosatrienoate (reversible), no gene assigned.
- 2-Linoleoylglycerophosphocholine [extracellular] → 2-Linoleoylglycerophosphocholine [boundary]. Exchange of 2-Linoleoylglycerophosphocholine, no gene assigned.
- 2-Linoleoylglycerophosphocholine [boundary] → 2-Linoleoylglycerophosphocholine [extracellular]. Exchange of 2-Linoleoylglycerophosphocholine (reversible), no gene assigned.
- 2-Oleoylglycerophosphocholine [extracellular] → 2-Oleoylglycerophosphocholine [boundary]. Exchange of 2-Oleoylglycerophosphocholine, no gene assigned.
- 2-Oleoylglycerophosphocholine [boundary] → 2-Oleoylglycerophosphocholine [extracellular]. Exchange of 2-Oleoylglycerophosphocholine (reversible), no gene assigned.
- 2-Stearoylglycerophosphocholine [extracellular] → 2-Stearoylglycerophosphocholine [boundary]. Exchange of 2-Stearoylglycerophosphocholine, no gene assigned.
- 2-Stearoylglycerophosphocholine [boundary] → 2-Stearoylglycerophosphocholine [extracellular]. Exchange of 2-Stearoylglycerophosphocholine (reversible), no gene assigned.
- 1-Arachidonoyl-Glycero-3-Phosphocholine [extracellular] → 1-Arachidonoyl-Glycero-3-Phosphocholine [boundary]. Exchange of 1-Arachidonoyl-Glycero-3-Phosphocholine, no gene assigned.
- 1-Arachidonoyl-Glycero-3-Phosphocholine [boundary] → 1-Arachidonoyl-Glycero-3-Phosphocholine [extracellular]. Exchange of 1-Arachidonoyl-Glycero-3-Phosphocholine (reversible), no gene assigned.
- 1-Docosahexaenoylglycerophosphocholine [extracellular] → 1-Docosahexaenoylglycerophosphocholine [boundary]. Exchange of 1-Docosahexaenoylglycerophosphocholine, no gene assigned.
- 1-Docosahexaenoylglycerophosphocholine [boundary] → 1-Docosahexaenoylglycerophosphocholine [extracellular]. Exchange of 1-Docosahexaenoylglycerophosphocholine (reversible), no gene assigned.
- 1-Eicosadienoylglycerophosphocholine (Delta 11,14) [extracellular] → 1-Eicosadienoylglycerophosphocholine (Delta 11,14) [boundary]. Exchange of 1-Eicosadienoylglycerophosphocholine (Delta 11, 14), no gene assigned.
- 1-Eicosadienoylglycerophosphocholine (Delta 11,14) [boundary] → 1-Eicosadienoylglycerophosphocholine (Delta 11,14) [extracellular]. Exchange of 1-Eicosadienoylglycerophosphocholine (Delta 11, 14) (reversible), no gene assigned.
- 1-Eicosatrienoylglycerophosphocholine (Delta 11, 14, 17) [extracellular] → 1-Eicosatrienoylglycerophosphocholine (Delta 11, 14, 17) [boundary]. Exchange of 1-Eicosatrienoylglycerophosphocholine (Delta 11, 14, 17), no gene assigned.
- 1-Eicosatrienoylglycerophosphocholine (Delta 11, 14, 17) [boundary] → 1-Eicosatrienoylglycerophosphocholine (Delta 11, 14, 17) [extracellular]. Exchange of 1-Eicosatrienoylglycerophosphocholine (Delta 11, 14, 17) (reversible), no gene assigned.
- 1-Heptadecanoylglycerophosphocholine [extracellular] → 1-Heptadecanoylglycerophosphocholine [boundary]. Exchange of 1-Heptadecanoylglycerophosphocholine, no gene assigned.
- 1-Heptadecanoylglycerophosphocholine [boundary] → 1-Heptadecanoylglycerophosphocholine [extracellular]. Exchange of 1-Heptadecanoylglycerophosphocholine (reversible), no gene assigned.
- 1-Linoleoylglycerophosphocholine (Delta 9,12) [extracellular] → 1-Linoleoylglycerophosphocholine (Delta 9,12) [boundary]. Exchange of 1-Linoleoylglycerophosphocholine (Delta 9, 12), no gene assigned.
- 1-Linoleoylglycerophosphocholine (Delta 9,12) [boundary] → 1-Linoleoylglycerophosphocholine (Delta 9,12) [extracellular]. Exchange of 1-Linoleoylglycerophosphocholine (Delta 9, 12) (reversible), no gene assigned.
- 1-Myristoylglycerophosphocholine [extracellular] → 1-Myristoylglycerophosphocholine [boundary]. Exchange of 1-Myristoylglycerophosphocholine, no gene assigned.
- 1-Myristoylglycerophosphocholine [boundary] → 1-Myristoylglycerophosphocholine [extracellular]. Exchange of 1-Myristoylglycerophosphocholine (reversible), no gene assigned.
- 1-Pentadecanoylglycerophosphocholine, Sn1-Lpc (15:0) [extracellular] → 1-Pentadecanoylglycerophosphocholine, Sn1-Lpc (15:0) [boundary]. Exchange of 1-Pentadecanoylglycerophosphocholine, Sn1-Lpc (15:0), no gene assigned.
- 1-Pentadecanoylglycerophosphocholine, Sn1-Lpc (15:0) [boundary] → 1-Pentadecanoylglycerophosphocholine, Sn1-Lpc (15:0) [extracellular]. Exchange of 1-Pentadecanoylglycerophosphocholine, Sn1-Lpc (15:0) (reversible), no gene assigned.
- 1-Octadeca-Trienoylglycerophosphocholine, Sn1-Lpc (18:3, Delta 9, 12, 15) [extracellular] → 1-Octadeca-Trienoylglycerophosphocholine, Sn1-Lpc (18:3, Delta 9, 12, 15) [boundary]. Exchange of 1-Octadeca-Trienoylglycerophosphocholine, Sn1-Lpc (18:3, Delta 9, 12, 15), no gene assigned.
- 1-Octadeca-Trienoylglycerophosphocholine, Sn1-Lpc (18:3, Delta 9, 12, 15) [boundary] → 1-Octadeca-Trienoylglycerophosphocholine, Sn1-Lpc (18:3, Delta 9, 12, 15) [extracellular]. Exchange of 1-Octadeca-Trienoylglycerophosphocholine, Sn1-Lpc (18:3, Delta 9, 12, 15) (reversible), no gene assigned.
- 1-Octadeca-Trienoylglycerophosphocholine, Sn1-Lpc (18:3, Delta 6, 9, 12) [extracellular] → 1-Octadeca-Trienoylglycerophosphocholine, Sn1-Lpc (18:3, Delta 6, 9, 12) [boundary]. Exchange of 1-Octadeca-Trienoylglycerophosphocholine, Sn1-Lpc (18:3, Delta 6, 9, 12), no gene assigned.
- 1-Octadeca-Trienoylglycerophosphocholine, Sn1-Lpc (18:3, Delta 6, 9, 12) [boundary] → 1-Octadeca-Trienoylglycerophosphocholine, Sn1-Lpc (18:3, Delta 6, 9, 12) [extracellular]. Exchange of 1-Octadeca-Trienoylglycerophosphocholine, Sn1-Lpc (18:3, Delta 6, 9, 12) (reversible), no gene assigned.
- 1-Nonadecanoylglycerophosphocholine, Sn1-Lpc (19:0) [extracellular] → 1-Nonadecanoylglycerophosphocholine, Sn1-Lpc (19:0) [boundary]. Exchange of 1-NoNADecanoylglycerophosphocholine, Sn1-Lpc (19:0), no gene assigned.
- 1-Nonadecanoylglycerophosphocholine, Sn1-Lpc (19:0) [boundary] → 1-Nonadecanoylglycerophosphocholine, Sn1-Lpc (19:0) [extracellular]. Exchange of 1-NoNADecanoylglycerophosphocholine, Sn1-Lpc (19:0) (reversible), no gene assigned.
- 1-Eicosenoylglycerophosphocholine (Delta 11) ,Sn1-Lpc (20:1) [extracellular] → 1-Eicosenoylglycerophosphocholine (Delta 11) ,Sn1-Lpc (20:1) [boundary]. Exchange of 1-Eicosenoylglycerophosphocholine (Delta 11) , Sn1-Lpc (20:1), no gene assigned.
- 1-Eicosenoylglycerophosphocholine (Delta 11) ,Sn1-Lpc (20:1) [boundary] → 1-Eicosenoylglycerophosphocholine (Delta 11) ,Sn1-Lpc (20:1) [extracellular]. Exchange of 1-Eicosenoylglycerophosphocholine (Delta 11) , Sn1-Lpc (20:1) (reversible), no gene assigned.
- 1-Dihomo-Linolenoylglycerophosphocholine (20:3, Delta 8, 11, 14), Lysopc A C20:3 [extracellular] → 1-Dihomo-Linolenoylglycerophosphocholine (20:3, Delta 8, 11, 14), Lysopc A C20:3 [boundary]. Exchange of 1-Dihomo-Linolenoylglycerophosphocholine (20:3, Delta 8, 11, 14), Lysopc A C20:3, no gene assigned.
- 1-Dihomo-Linolenoylglycerophosphocholine (20:3, Delta 8, 11, 14), Lysopc A C20:3 [boundary] → 1-Dihomo-Linolenoylglycerophosphocholine (20:3, Delta 8, 11, 14), Lysopc A C20:3 [extracellular]. Exchange of 1-Dihomo-Linolenoylglycerophosphocholine (20:3, Delta 8, 11, 14), Lysopc A C20:3 (reversible), no gene assigned.
- 1-Eicosatetraenoylglycerophosphocholine (Delta 8, 11, 14, 17), Sn1-Lpc (20:4) [extracellular] → 1-Eicosatetraenoylglycerophosphocholine (Delta 8, 11, 14, 17), Sn1-Lpc (20:4) [boundary]. Exchange of 1-Eicosatetraenoylglycerophosphocholine (Delta 8, 11, 14, 17), Sn1-Lpc (20:4), no gene assigned.
- 1-Eicosatetraenoylglycerophosphocholine (Delta 8, 11, 14, 17), Sn1-Lpc (20:4) [boundary] → 1-Eicosatetraenoylglycerophosphocholine (Delta 8, 11, 14, 17), Sn1-Lpc (20:4) [extracellular]. Exchange of 1-Eicosatetraenoylglycerophosphocholine (Delta 8, 11, 14, 17), Sn1-Lpc (20:4) (reversible), no gene assigned.
- 1-Eicosapentenoylglycerophosphocholine (Delta 5, 8, 11, 14, 17), Sn1-Lpc (20:5) [extracellular] → 1-Eicosapentenoylglycerophosphocholine (Delta 5, 8, 11, 14, 17), Sn1-Lpc (20:5) [boundary]. Exchange of 1-Eicosapentenoylglycerophosphocholine (Delta 5, 8, 11, 14, 17), Sn1-Lpc (20:5), no gene assigned.
- 1-Eicosapentenoylglycerophosphocholine (Delta 5, 8, 11, 14, 17), Sn1-Lpc (20:5) [boundary] → 1-Eicosapentenoylglycerophosphocholine (Delta 5, 8, 11, 14, 17), Sn1-Lpc (20:5) [extracellular]. Exchange of 1-Eicosapentenoylglycerophosphocholine (Delta 5, 8, 11, 14, 17), Sn1-Lpc (20:5) (reversible), no gene assigned.
- 1-Docosatetraenoylglycerophosphocholine (Delta 7, 10, 13, 16), Sn1-Lpc (22:4) [extracellular] → 1-Docosatetraenoylglycerophosphocholine (Delta 7, 10, 13, 16), Sn1-Lpc (22:4) [boundary]. Exchange of 1-Docosatetraenoylglycerophosphocholine (Delta 7, 10, 13, 16), Sn1-Lpc (22:4), no gene assigned.
- 1-Docosatetraenoylglycerophosphocholine (Delta 7, 10, 13, 16), Sn1-Lpc (22:4) [boundary] → 1-Docosatetraenoylglycerophosphocholine (Delta 7, 10, 13, 16), Sn1-Lpc (22:4) [extracellular]. Exchange of 1-Docosatetraenoylglycerophosphocholine (Delta 7, 10, 13, 16), Sn1-Lpc (22:4) (reversible), no gene assigned.
- 1-Docosapentenoylglycerophosphocholine (Delta 7, 10, 13, 16, 19), Sn1-Lpc (22:5)-W3 [extracellular] → 1-Docosapentenoylglycerophosphocholine (Delta 7, 10, 13, 16, 19), Sn1-Lpc (22:5)-W3 [boundary]. Exchange of 1-Docosapentenoylglycerophosphocholine (Delta 7, 10, 13, 16, 19), Sn1-Lpc (22:5)-W3, no gene assigned.
- 1-Docosapentenoylglycerophosphocholine (Delta 7, 10, 13, 16, 19), Sn1-Lpc (22:5)-W3 [boundary] → 1-Docosapentenoylglycerophosphocholine (Delta 7, 10, 13, 16, 19), Sn1-Lpc (22:5)-W3 [extracellular]. Exchange of 1-Docosapentenoylglycerophosphocholine (Delta 7, 10, 13, 16, 19), Sn1-Lpc (22:5)-W3 (reversible), no gene assigned.
- 1-Docosapentenoylglycerophosphocholine (Delta 4, 7, 10, 13, 16), Sn1-Lpc (22:5)-W6 [extracellular] → 1-Docosapentenoylglycerophosphocholine (Delta 4, 7, 10, 13, 16), Sn1-Lpc (22:5)-W6 [boundary]. Exchange of 1-Docosapentenoylglycerophosphocholine (Delta 4, 7, 10, 13, 16), Sn1-Lpc (22:5)-W6, no gene assigned.
- 1-Docosapentenoylglycerophosphocholine (Delta 4, 7, 10, 13, 16), Sn1-Lpc (22:5)-W6 [boundary] → 1-Docosapentenoylglycerophosphocholine (Delta 4, 7, 10, 13, 16), Sn1-Lpc (22:5)-W6 [extracellular]. Exchange of 1-Docosapentenoylglycerophosphocholine (Delta 4, 7, 10, 13, 16), Sn1-Lpc (22:5)-W6 (reversible), no gene assigned.
- 1-Docosahexenoylglycerophosphocholine (Delta 4, 7, 10, 13, 16, 19), Sn1-Lpc (22:6) [extracellular] → 1-Docosahexenoylglycerophosphocholine (Delta 4, 7, 10, 13, 16, 19), Sn1-Lpc (22:6) [boundary]. Exchange of 1-Docosahexenoylglycerophosphocholine (Delta 4, 7, 10, 13, 16, 19), Sn1-Lpc (22:6), no gene assigned.
- 1-Docosahexenoylglycerophosphocholine (Delta 4, 7, 10, 13, 16, 19), Sn1-Lpc (22:6) [boundary] → 1-Docosahexenoylglycerophosphocholine (Delta 4, 7, 10, 13, 16, 19), Sn1-Lpc (22:6) [extracellular]. Exchange of 1-Docosahexenoylglycerophosphocholine (Delta 4, 7, 10, 13, 16, 19), Sn1-Lpc (22:6) (reversible), no gene assigned.
- 1-Lignocericylglycerophosphocholine (24:0), Lysopc A C24 [extracellular] → 1-Lignocericylglycerophosphocholine (24:0), Lysopc A C24 [boundary]. Exchange of 1-Lignocericylglycerophosphocholine (24:0), Lysopc A C24, no gene assigned.
- 1-Lignocericylglycerophosphocholine (24:0), Lysopc A C24 [boundary] → 1-Lignocericylglycerophosphocholine (24:0), Lysopc A C24 [extracellular]. Exchange of 1-Lignocericylglycerophosphocholine (24:0), Lysopc A C24 (reversible), no gene assigned.
- 1-Oleoylglycerophosphocholine (Delta 9) [extracellular] → 1-Oleoylglycerophosphocholine (Delta 9) [boundary]. Exchange of 1-Oleoylglycerophosphocholine (Delta 9), no gene assigned.
- 1-Oleoylglycerophosphocholine (Delta 9) [boundary] → 1-Oleoylglycerophosphocholine (Delta 9) [extracellular]. Exchange of 1-Oleoylglycerophosphocholine (Delta 9) (reversible), no gene assigned.
- 1-Palmitoylglycerophosphocholine [extracellular] → 1-Palmitoylglycerophosphocholine [boundary]. Exchange of 1-Palmitoylglycerophosphocholine, no gene assigned.
- 1-Palmitoylglycerophosphocholine [boundary] → 1-Palmitoylglycerophosphocholine [extracellular]. Exchange of 1-Palmitoylglycerophosphocholine (reversible), no gene assigned.
- 1-Palmitoleoylglycerophosphocholine (Delta 9) [extracellular] → 1-Palmitoleoylglycerophosphocholine (Delta 9) [boundary]. Exchange of 1-Palmitoleoylglycerophosphocholine (Delta 9), no gene assigned.
- 1-Palmitoleoylglycerophosphocholine (Delta 9) [boundary] → 1-Palmitoleoylglycerophosphocholine (Delta 9) [extracellular]. Exchange of 1-Palmitoleoylglycerophosphocholine (Delta 9) (reversible), no gene assigned.
- 1-Stearoylglycerophosphocholine [extracellular] → 1-Stearoylglycerophosphocholine [boundary]. Exchange of 1-Stearoylglycerophosphocholine, no gene assigned.
- 1-Stearoylglycerophosphocholine [boundary] → 1-Stearoylglycerophosphocholine [extracellular]. Exchange of 1-Stearoylglycerophosphocholine (reversible), no gene assigned.
- L-hydroxylysine [extracellular] → L-hydroxylysine [boundary]. Exchange of Erythro-5-Hydroxy-L-Lysinium, no gene assigned.
- L-hydroxylysine [boundary] → L-hydroxylysine [extracellular]. Exchange of Erythro-5-Hydroxy-L-Lysinium (reversible), no gene assigned.
- 1-Didecanoylglycerophosphoethanolamine (C12:0 Pe) [extracellular] → 1-Didecanoylglycerophosphoethanolamine (C12:0 Pe) [boundary]. Exchange of 1-Didecanoylglycerophosphoethanolamine (C12:0 Pe), no gene assigned.
- 1-Didecanoylglycerophosphoethanolamine (C12:0 Pe) [boundary] → 1-Didecanoylglycerophosphoethanolamine (C12:0 Pe) [extracellular]. Exchange of 1-Didecanoylglycerophosphoethanolamine (C12:0 Pe) (reversible), no gene assigned.
- 1-Tridecanoylglycerophosphoethanolamine (C13:0 Pe) [extracellular] → 1-Tridecanoylglycerophosphoethanolamine (C13:0 Pe) [boundary]. Exchange of 1-Tridecanoylglycerophosphoethanolamine (C13:0 Pe), no gene assigned.
- 1-Tridecanoylglycerophosphoethanolamine (C13:0 Pe) [boundary] → 1-Tridecanoylglycerophosphoethanolamine (C13:0 Pe) [extracellular]. Exchange of 1-Tridecanoylglycerophosphoethanolamine (C13:0 Pe) (reversible), no gene assigned.
- 1-Myristoylglycerophosphoethanolamine (C14:0 Pe) [extracellular] → 1-Myristoylglycerophosphoethanolamine (C14:0 Pe) [boundary]. Exchange of 1-Myristoylglycerophosphoethanolamine (C14:0 Pe), no gene assigned.
- 1-Myristoylglycerophosphoethanolamine (C14:0 Pe) [boundary] → 1-Myristoylglycerophosphoethanolamine (C14:0 Pe) [extracellular]. Exchange of 1-Myristoylglycerophosphoethanolamine (C14:0 Pe) (reversible), no gene assigned.
- 1-Pentadecanoylglycerophosphoethanolamine (C15:0 Pe) [extracellular] → 1-Pentadecanoylglycerophosphoethanolamine (C15:0 Pe) [boundary]. Exchange of 1-Pentadecanoylglycerophosphoethanolamine (C15:0 Pe), no gene assigned.
- 1-Pentadecanoylglycerophosphoethanolamine (C15:0 Pe) [boundary] → 1-Pentadecanoylglycerophosphoethanolamine (C15:0 Pe) [extracellular]. Exchange of 1-Pentadecanoylglycerophosphoethanolamine (C15:0 Pe) (reversible), no gene assigned.
- 1-Hexadecenoylglycerophosphoethanolamine (C16:1 Pe, Delta 9) [extracellular] → 1-Hexadecenoylglycerophosphoethanolamine (C16:1 Pe, Delta 9) [boundary]. Exchange of 1-Hexadecenoylglycerophosphoethanolamine (C16:1 Pe, Delta 9), no gene assigned.
- 1-Hexadecenoylglycerophosphoethanolamine (C16:1 Pe, Delta 9) [boundary] → 1-Hexadecenoylglycerophosphoethanolamine (C16:1 Pe, Delta 9) [extracellular]. Exchange of 1-Hexadecenoylglycerophosphoethanolamine (C16:1 Pe, Delta 9) (reversible), no gene assigned.
- 1-Heptadecanoylglycerophosphoethanolamine (C17:0 Pe) [extracellular] → 1-Heptadecanoylglycerophosphoethanolamine (C17:0 Pe) [boundary]. Exchange of 1-Heptadecanoylglycerophosphoethanolamine (C17:0 Pe), no gene assigned.
- 1-Heptadecanoylglycerophosphoethanolamine (C17:0 Pe) [boundary] → 1-Heptadecanoylglycerophosphoethanolamine (C17:0 Pe) [extracellular]. Exchange of 1-Heptadecanoylglycerophosphoethanolamine (C17:0 Pe) (reversible), no gene assigned.
- 1-Eicosatrienoylglycerophosphoethanolamine (Delta 11, 14, 17), Lpe (20:3) [extracellular] → 1-Eicosatrienoylglycerophosphoethanolamine (Delta 11, 14, 17), Lpe (20:3) [boundary]. Exchange of 1-Eicosatrienoylglycerophosphoethanolamine (Delta 11, 14, 17), Lpe (20:3), no gene assigned.
- 1-Eicosatrienoylglycerophosphoethanolamine (Delta 11, 14, 17), Lpe (20:3) [boundary] → 1-Eicosatrienoylglycerophosphoethanolamine (Delta 11, 14, 17), Lpe (20:3) [extracellular]. Exchange of 1-Eicosatrienoylglycerophosphoethanolamine (Delta 11, 14, 17), Lpe (20:3) (reversible), no gene assigned.
- 1-Docosahexenoylglyceroethanolamine (Delta 4, 7, 10, 13, 16, 19), Lpe (22:6) [extracellular] → 1-Docosahexenoylglyceroethanolamine (Delta 4, 7, 10, 13, 16, 19), Lpe (22:6) [boundary]. Exchange of 1-Docosahexenoylglyceroethanolamine (Delta 4, 7, 10, 13, 16, 19), Lpe (22:6), no gene assigned.
- 1-Docosahexenoylglyceroethanolamine (Delta 4, 7, 10, 13, 16, 19), Lpe (22:6) [boundary] → 1-Docosahexenoylglyceroethanolamine (Delta 4, 7, 10, 13, 16, 19), Lpe (22:6) [extracellular]. Exchange of 1-Docosahexenoylglyceroethanolamine (Delta 4, 7, 10, 13, 16, 19), Lpe (22:6) (reversible), no gene assigned.
- 2-Linoleoylglycerophosphoethanolamine [extracellular] → 2-Linoleoylglycerophosphoethanolamine [boundary]. Exchange of 2-Linoleoylglycerophosphoethanolamine, no gene assigned.
- 2-Linoleoylglycerophosphoethanolamine [boundary] → 2-Linoleoylglycerophosphoethanolamine [extracellular]. Exchange of 2-Linoleoylglycerophosphoethanolamine (reversible), no gene assigned.
- 1-Arachidonoyl-Sn-Glycero-3-Phosphoethanolamine [extracellular] → 1-Arachidonoyl-Sn-Glycero-3-Phosphoethanolamine [boundary]. Exchange of 1-Arachidonoyl-Sn-Glycero-3-Phosphoethanolamine, no gene assigned.
- 1-Arachidonoyl-Sn-Glycero-3-Phosphoethanolamine [boundary] → 1-Arachidonoyl-Sn-Glycero-3-Phosphoethanolamine [extracellular]. Exchange of 1-Arachidonoyl-Sn-Glycero-3-Phosphoethanolamine (reversible), no gene assigned.
- 1-Dihomo-Linolenoylglycerophosphoethanolamine (20:3, Delta 8, 11, 14) [extracellular] → 1-Dihomo-Linolenoylglycerophosphoethanolamine (20:3, Delta 8, 11, 14) [boundary]. Exchange of 1-Dihomo-Linolenoylglycerophosphoethanolamine (20:3, Delta 8, 11, 14), no gene assigned.
- 1-Dihomo-Linolenoylglycerophosphoethanolamine (20:3, Delta 8, 11, 14) [boundary] → 1-Dihomo-Linolenoylglycerophosphoethanolamine (20:3, Delta 8, 11, 14) [extracellular]. Exchange of 1-Dihomo-Linolenoylglycerophosphoethanolamine (20:3, Delta 8, 11, 14) (reversible), no gene assigned.
- 1-Linoleoylglycerophosphoethanolamine (Delta 9,12) [extracellular] → 1-Linoleoylglycerophosphoethanolamine (Delta 9,12) [boundary]. Exchange of 1-Linoleoylglycerophosphoethanolamine (Delta 9, 12), no gene assigned.
- 1-Linoleoylglycerophosphoethanolamine (Delta 9,12) [boundary] → 1-Linoleoylglycerophosphoethanolamine (Delta 9,12) [extracellular]. Exchange of 1-Linoleoylglycerophosphoethanolamine (Delta 9, 12) (reversible), no gene assigned.
- 1-Oleoylglycerophosphoethanolamine (Delta 9) [extracellular] → 1-Oleoylglycerophosphoethanolamine (Delta 9) [boundary]. Exchange of 1-Oleoylglycerophosphoethanolamine (Delta 9), no gene assigned.
- 1-Oleoylglycerophosphoethanolamine (Delta 9) [boundary] → 1-Oleoylglycerophosphoethanolamine (Delta 9) [extracellular]. Exchange of 1-Oleoylglycerophosphoethanolamine (Delta 9) (reversible), no gene assigned.
- 1-Palmitoylglycerophosphoethanolamine [extracellular] → 1-Palmitoylglycerophosphoethanolamine [boundary]. Exchange of 1-Palmitoylglycerophosphoethanolamine, no gene assigned.
- 1-Palmitoylglycerophosphoethanolamine [boundary] → 1-Palmitoylglycerophosphoethanolamine [extracellular]. Exchange of 1-Palmitoylglycerophosphoethanolamine (reversible), no gene assigned.
- 1-Stearoylglycerophosphoethanolamine [extracellular] → 1-Stearoylglycerophosphoethanolamine [boundary]. Exchange of 1-Stearoylglycerophosphoethanolamine, no gene assigned.
- 1-Stearoylglycerophosphoethanolamine [boundary] → 1-Stearoylglycerophosphoethanolamine [extracellular]. Exchange of 1-Stearoylglycerophosphoethanolamine (reversible), no gene assigned.
- Sm (D18:0/24:1), Sphingomyelin [extracellular] → Sm (D18:0/24:1), Sphingomyelin [boundary]. Exchange of Sphingomyelin (D18:0/24:1), no gene assigned.
- Sm (D18:0/24:1), Sphingomyelin [boundary] → Sm (D18:0/24:1), Sphingomyelin [extracellular]. Exchange of Sphingomyelin (D18:0/24:1) (reversible), no gene assigned.
- Sm (D18:1/14:0), Sphingomyelin [extracellular] → Sm (D18:1/14:0), Sphingomyelin [boundary]. Exchange of Sphingomyelin (D18:1/14:0), no gene assigned.
- Sm (D18:1/14:0), Sphingomyelin [boundary] → Sm (D18:1/14:0), Sphingomyelin [extracellular]. Exchange of Sphingomyelin (D18:1/14:0) (reversible), no gene assigned.
- Sm (D18:1/15:0), Sphingomyelin [extracellular] → Sm (D18:1/15:0), Sphingomyelin [boundary]. Exchange of Sphingomyelin (D18:1/15:0), no gene assigned.
- Sm (D18:1/15:0), Sphingomyelin [boundary] → Sm (D18:1/15:0), Sphingomyelin [extracellular]. Exchange of Sphingomyelin (D18:1/15:0) (reversible), no gene assigned.
- Sm (D18:1/16:0), Sphingomyelin [extracellular] → Sm (D18:1/16:0), Sphingomyelin [boundary]. Exchange of Sphingomyelin (D18:1/16:0), no gene assigned.
- Sm (D18:1/16:0), Sphingomyelin [boundary] → Sm (D18:1/16:0), Sphingomyelin [extracellular]. Exchange of Sphingomyelin (D18:1/16:0) (reversible), no gene assigned.
- Sm (D18:1/16:1), Sphingomyelin [extracellular] → Sm (D18:1/16:1), Sphingomyelin [boundary]. Exchange of Sphingomyelin (D18:1/16:1), no gene assigned.
- Sm (D18:1/16:1), Sphingomyelin [boundary] → Sm (D18:1/16:1), Sphingomyelin [extracellular]. Exchange of Sphingomyelin (D18:1/16:1) (reversible), no gene assigned.
- Sm (D18:1/17:0), Sphingomyelin [extracellular] → Sm (D18:1/17:0), Sphingomyelin [boundary]. Exchange of Sphingomyelin (D18:1/17:0), no gene assigned.
- Sm (D18:1/17:0), Sphingomyelin [boundary] → Sm (D18:1/17:0), Sphingomyelin [extracellular]. Exchange of Sphingomyelin (D18:1/17:0) (reversible), no gene assigned.
- Sm (D18:1/18:0), Sphingomyelin [extracellular] → Sm (D18:1/18:0), Sphingomyelin [boundary]. Exchange of Sphingomyelin (D18:1/18:0), no gene assigned.
- Sm (D18:1/18:0), Sphingomyelin [boundary] → Sm (D18:1/18:0), Sphingomyelin [extracellular]. Exchange of Sphingomyelin (D18:1/18:0) (reversible), no gene assigned.
- Sm (D18:1/18:1), Sphingomyelin [extracellular] → Sm (D18:1/18:1), Sphingomyelin [boundary]. Exchange of Sphingomyelin (D18:1/18:1), no gene assigned.
- Sm (D18:1/18:1), Sphingomyelin [boundary] → Sm (D18:1/18:1), Sphingomyelin [extracellular]. Exchange of Sphingomyelin (D18:1/18:1) (reversible), no gene assigned.
- Sm (D18:1/20:0), Sphingomyelin [extracellular] → Sm (D18:1/20:0), Sphingomyelin [boundary]. Exchange of Sphingomyelin (D18:1/20:0), no gene assigned.
- Sm (D18:1/20:0), Sphingomyelin [boundary] → Sm (D18:1/20:0), Sphingomyelin [extracellular]. Exchange of Sphingomyelin (D18:1/20:0) (reversible), no gene assigned.
- Sm (D18:1/20:1), Sphingomyelin [extracellular] → Sm (D18:1/20:1), Sphingomyelin [boundary]. Exchange of Sphingomyelin (D18:1/20:1), no gene assigned.
- Sm (D18:1/20:1), Sphingomyelin [boundary] → Sm (D18:1/20:1), Sphingomyelin [extracellular]. Exchange of Sphingomyelin (D18:1/20:1) (reversible), no gene assigned.
- Sm (D18:1/21:0), Sphingomyelin [extracellular] → Sm (D18:1/21:0), Sphingomyelin [boundary]. Exchange of Sphingomyelin (D18:1/21:0), no gene assigned.
- Sm (D18:1/21:0), Sphingomyelin [boundary] → Sm (D18:1/21:0), Sphingomyelin [extracellular]. Exchange of Sphingomyelin (D18:1/21:0) (reversible), no gene assigned.
- Sm (D18:1/22:0), Sphingomyelin [extracellular] → Sm (D18:1/22:0), Sphingomyelin [boundary]. Exchange of Sphingomyelin (D18:1/22:0), no gene assigned.
- Sm (D18:1/22:0), Sphingomyelin [boundary] → Sm (D18:1/22:0), Sphingomyelin [extracellular]. Exchange of Sphingomyelin (D18:1/22:0) (reversible), no gene assigned.
- Sm (D18:1/22:1), Sphingomyelin [extracellular] → Sm (D18:1/22:1), Sphingomyelin [boundary]. Exchange of Sphingomyelin (D18:1/22:1), no gene assigned.
- Sm (D18:1/22:1), Sphingomyelin [boundary] → Sm (D18:1/22:1), Sphingomyelin [extracellular]. Exchange of Sphingomyelin (D18:1/22:1) (reversible), no gene assigned.
- Sm (D18:1/23:0), Sphingomyelin [extracellular] → Sm (D18:1/23:0), Sphingomyelin [boundary]. Exchange of Sphingomyelin (D18:1/23:0), no gene assigned.
- Sm (D18:1/23:0), Sphingomyelin [boundary] → Sm (D18:1/23:0), Sphingomyelin [extracellular]. Exchange of Sphingomyelin (D18:1/23:0) (reversible), no gene assigned.
- Sm (D18:0/24:0), Sphingomyelin [extracellular] → Sm (D18:0/24:0), Sphingomyelin [boundary]. Exchange of Sphingomyelin (D18:0/24:0), no gene assigned.
- Sm (D18:0/24:0), Sphingomyelin [boundary] → Sm (D18:0/24:0), Sphingomyelin [extracellular]. Exchange of Sphingomyelin (D18:0/24:0) (reversible), no gene assigned.
- Sm (D18:0/25:0), Sphingomyelin [extracellular] → Sm (D18:0/25:0), Sphingomyelin [boundary]. Exchange of Sphingomyelin (D18:0/25:0), no gene assigned.
- Sm (D18:0/25:0), Sphingomyelin [boundary] → Sm (D18:0/25:0), Sphingomyelin [extracellular]. Exchange of Sphingomyelin (D18:0/25:0) (reversible), no gene assigned.
- 10-HETE [extracellular] → 10-HETE [boundary]. Exchange of W-Hydroxyl Arachidonic Acid, no gene assigned.
- 10-HETE [boundary] → 10-HETE [extracellular]. Exchange of W-Hydroxyl Arachidonic Acid (reversible), no gene assigned.
- 1-Vaccenoyl-Cholesterol, Cholesterol-Ester (18:1, Delta 11) [extracellular] → 1-Vaccenoyl-Cholesterol, Cholesterol-Ester (18:1, Delta 11) [boundary]. Exchange of 1-Vaccenoyl-Cholesterol, Cholesterol-Ester (18:1, Delta 11), no gene assigned.
- 1-Vaccenoyl-Cholesterol, Cholesterol-Ester (18:1, Delta 11) [boundary] → 1-Vaccenoyl-Cholesterol, Cholesterol-Ester (18:1, Delta 11) [extracellular]. Exchange of 1-Vaccenoyl-Cholesterol, Cholesterol-Ester (18:1, Delta 11) (reversible), no gene assigned.
- 1-Linoleoyl-Cholesterol, Cholesterol-Ester (18:2, Delta 9, 12) [extracellular] → 1-Linoleoyl-Cholesterol, Cholesterol-Ester (18:2, Delta 9, 12) [boundary]. Exchange of 1-Linoleoyl-Cholesterol, Cholesterol-Ester (18:2, Delta 9, 12), no gene assigned.
- 1-Linoleoyl-Cholesterol, Cholesterol-Ester (18:2, Delta 9, 12) [boundary] → 1-Linoleoyl-Cholesterol, Cholesterol-Ester (18:2, Delta 9, 12) [extracellular]. Exchange of 1-Linoleoyl-Cholesterol, Cholesterol-Ester (18:2, Delta 9, 12) (reversible), no gene assigned.
- 1-Gamma-Linolenoyl-Cholesterol, Cholesterol-Ester (18:3, Delta 6, 9, 12) [extracellular] → 1-Gamma-Linolenoyl-Cholesterol, Cholesterol-Ester (18:3, Delta 6, 9, 12) [boundary]. Exchange of 1-Gamma-Linolenoyl-Cholesterol, Cholesterol-Ester (18:3, Delta 6, 9, 12), no gene assigned.
- 1-Gamma-Linolenoyl-Cholesterol, Cholesterol-Ester (18:3, Delta 6, 9, 12) [boundary] → 1-Gamma-Linolenoyl-Cholesterol, Cholesterol-Ester (18:3, Delta 6, 9, 12) [extracellular]. Exchange of 1-Gamma-Linolenoyl-Cholesterol, Cholesterol-Ester (18:3, Delta 6, 9, 12) (reversible), no gene assigned.
- Cholesteryl Arachidonate, Cholesterol-Ester (20:4, Delta 5,8,11,14) [extracellular] → Cholesteryl Arachidonate, Cholesterol-Ester (20:4, Delta 5,8,11,14) [boundary]. Exchange of Cholesteryl Arachidonate, Cholesterol-Ester (20:4, Delta 5, 8, 11, 14), no gene assigned.
- Cholesteryl Arachidonate, Cholesterol-Ester (20:4, Delta 5,8,11,14) [boundary] → Cholesteryl Arachidonate, Cholesterol-Ester (20:4, Delta 5,8,11,14) [extracellular]. Exchange of Cholesteryl Arachidonate, Cholesterol-Ester (20:4, Delta 5, 8, 11, 14) (reversible), no gene assigned.
- 1-Timnodnoyl-Cholesterol, Cholesterol-Ester (20:5, Delta 5,8,11,14,17) [extracellular] → 1-Timnodnoyl-Cholesterol, Cholesterol-Ester (20:5, Delta 5,8,11,14,17) [boundary]. Exchange of 1-Timnodnoyl-Cholesterol, Cholesterol-Ester (20:5, Delta 5, 8, 11, 14, 17), no gene assigned.
- 1-Timnodnoyl-Cholesterol, Cholesterol-Ester (20:5, Delta 5,8,11,14,17) [boundary] → 1-Timnodnoyl-Cholesterol, Cholesterol-Ester (20:5, Delta 5,8,11,14,17) [extracellular]. Exchange of 1-Timnodnoyl-Cholesterol, Cholesterol-Ester (20:5, Delta 5, 8, 11, 14, 17) (reversible), no gene assigned.
- Cholesteryl Docosahexanoate, Cholesterol-Ester (22:6, Delta 4,7,10,13,16,19) [extracellular] → Cholesteryl Docosahexanoate, Cholesterol-Ester (22:6, Delta 4,7,10,13,16,19) [boundary]. Exchange of Cholesteryl Docosahexanoate, Cholesterol-Ester (22:6, Delta 4, 7, 10, 13, 16, 19), no gene assigned.
- Cholesteryl Docosahexanoate, Cholesterol-Ester (22:6, Delta 4,7,10,13,16,19) [boundary] → Cholesteryl Docosahexanoate, Cholesterol-Ester (22:6, Delta 4,7,10,13,16,19) [extracellular]. Exchange of Cholesteryl Docosahexanoate, Cholesterol-Ester (22:6, Delta 4, 7, 10, 13, 16, 19) (reversible), no gene assigned.
- cis-gondoic acid [extracellular] → cis-gondoic acid [boundary]. Exchange of 11-Cis-Eicosenoate, no gene assigned.
- cis-gondoic acid [boundary] → cis-gondoic acid [extracellular]. Exchange of 11-Cis-Eicosenoate (reversible), no gene assigned.
- lauric acid [extracellular] → lauric acid [boundary]. Exchange of Laurate, no gene assigned.
- lauric acid [boundary] → lauric acid [extracellular]. Exchange of Laurate (reversible), no gene assigned.
- (9E)-tetradecenoic acid [extracellular] → (9E)-tetradecenoic acid [boundary]. Exchange of Tetradecenoate (N-C14:1), no gene assigned.
- (9E)-tetradecenoic acid [boundary] → (9E)-tetradecenoic acid [extracellular]. Exchange of Tetradecenoate (N-C14:1) (reversible), no gene assigned.
- hippurate [extracellular] → hippurate [boundary]. Exchange of Hippurate (Benzoylglycinate), no gene assigned.
- hippurate [boundary] → hippurate [extracellular]. Exchange of Hippurate (Benzoylglycinate)  (reversible), no gene assigned.
- SM pool [extracellular] → SM pool [boundary]. Exchange of Sphingomyelin, no gene assigned.
- SM pool [boundary] → SM pool [extracellular]. Exchange of Sphingomyelin (reversible), no gene assigned.
- N-acetylgalactosamine [extracellular] → N-acetylgalactosamine [boundary]. Exchange of N-Acetylgalactosamine, no gene assigned.
- N-acetylgalactosamine [boundary] → N-acetylgalactosamine [extracellular]. Exchange of N-Acetylgalactosamine  (reversible), no gene assigned.
- N-acetylneuraminate [extracellular] → N-acetylneuraminate [boundary]. Exchange of N-Acetylneuraminate, no gene assigned.
- N-acetylneuraminate [boundary] → N-acetylneuraminate [extracellular]. Exchange of N-Acetylneuraminate  (reversible), no gene assigned.
- glycogenin G4G4 [extracellular] → glycogenin G4G4 [boundary]. Exchange of Phosphorylase-Limit Dextrin, no gene assigned.
- glycogenin G4G4 [boundary] → glycogenin G4G4 [extracellular]. Exchange of Phosphorylase-Limit Dextrin (reversible), no gene assigned.
- 3alpha,7alpha-dihydroxy-5beta-cholestanate [extracellular] → 3alpha,7alpha-dihydroxy-5beta-cholestanate [boundary]. Exchange of 3Alpha, 7Alpha-Dihydroxy-5Beta-Cholestanate, no gene assigned.
- 3alpha,7alpha-dihydroxy-5beta-cholestanate [boundary] → 3alpha,7alpha-dihydroxy-5beta-cholestanate [extracellular]. Exchange of 3Alpha, 7Alpha-Dihydroxy-5Beta-Cholestanate (reversible), no gene assigned.
- 3alpha,7alpha,12alpha-trihydroxy-5beta-cholestanate [extracellular] → 3alpha,7alpha,12alpha-trihydroxy-5beta-cholestanate [boundary]. Exchange of 3Alpha, 7Alpha, 12Alpha-Trihydroxy-5Beta-Cholestanoate, no gene assigned.
- 3alpha,7alpha,12alpha-trihydroxy-5beta-cholestanate [boundary] → 3alpha,7alpha,12alpha-trihydroxy-5beta-cholestanate [extracellular]. Exchange of 3Alpha, 7Alpha, 12Alpha-Trihydroxy-5Beta-Cholestanoate (reversible), no gene assigned.
- 5beta-cholestane-3alpha,7alpha,26-triol [extracellular] → 5beta-cholestane-3alpha,7alpha,26-triol [boundary]. Exchange of 5Beta-Cholestane-3Alpha, 7Alpha, 26-Triol, no gene assigned.
- 5beta-cholestane-3alpha,7alpha,26-triol [boundary] → 5beta-cholestane-3alpha,7alpha,26-triol [extracellular]. Exchange of 5Beta-Cholestane-3Alpha, 7Alpha, 26-Triol (reversible), no gene assigned.
- 7alpha-hydroxycholest-4-en-3-one [extracellular] → 7alpha-hydroxycholest-4-en-3-one [boundary]. Exchange of 7Alpha-Hydroxycholest-4-En-3-One, no gene assigned.
- 7alpha-hydroxycholest-4-en-3-one [boundary] → 7alpha-hydroxycholest-4-en-3-one [extracellular]. Exchange of 7Alpha-Hydroxycholest-4-En-3-One (reversible), no gene assigned.
- 7alpha,12alpha-dihydroxycholest-4-en-3-one [extracellular] → 7alpha,12alpha-dihydroxycholest-4-en-3-one [boundary]. Exchange of 7Alpha, 12Alpha-Dihydroxycholest-4-En-3-One, no gene assigned.
- 7alpha,12alpha-dihydroxycholest-4-en-3-one [boundary] → 7alpha,12alpha-dihydroxycholest-4-en-3-one [extracellular]. Exchange of 7Alpha, 12Alpha-Dihydroxycholest-4-En-3-One (reversible), no gene assigned.
- 7-Ketolithocholate [extracellular] → 7-Ketolithocholate [boundary]. Exchange of 7-Ketolithocholate, no gene assigned.
- 7-Ketolithocholate [boundary] → 7-Ketolithocholate [extracellular]. Exchange of 7-Ketolithocholate (reversible), no gene assigned.
- 2-oxobutyrate [extracellular] → 2-oxobutyrate [boundary]. Exchange of 2-Oxobutanoate, no gene assigned.
- 2-oxobutyrate [boundary] → 2-oxobutyrate [extracellular]. Exchange of 2-Oxobutanoate (reversible), no gene assigned.
- putrescine [extracellular] → putrescine [boundary]. Exchange of 1, 4-Butanediammonium, no gene assigned.
- putrescine [boundary] → putrescine [extracellular]. Exchange of 1, 4-Butanediammonium (reversible), no gene assigned.
- phenylpyruvate [extracellular] → phenylpyruvate [boundary]. Exchange of Phenylpyruvate, no gene assigned.
- phenylpyruvate [boundary] → phenylpyruvate [extracellular]. Exchange of Phenylpyruvate (reversible), no gene assigned.
- tyramine [extracellular] → tyramine [boundary]. Exchange of Tyramine, no gene assigned.
- tyramine [boundary] → tyramine [extracellular]. Exchange of Tyramine (reversible), no gene assigned.
- 2-hydroxyphenylacetate [extracellular] → 2-hydroxyphenylacetate [boundary]. 2-Hydroxyphenylacetate, no gene assigned.
- 2-hydroxyphenylacetate [boundary] → 2-hydroxyphenylacetate [extracellular]. 2-Hydroxyphenylacetate (reversible), no gene assigned.